Isoleucine degradation in Staphylococcus aureus subsp. aureus USA300
Subsystem of Staphylococcus aureus subsp. aureus USA300 SEED model (ModelSEED/ProjectNotebooks), a genome-scale metabolic model of Staphylococcus aureus subsp. aureus USA300. It holds 8 reactions and 11 genes.

1. L-Isoleucine:2-oxoglutarate aminotransferase (rxn01575), EC 2.6.1.42
   2-Oxoglutarate + L-Isoleucine <=> L-Glutamate + 3MOP  (cytosol)
   Genes: peg.548

2. rxn07434, EC 1.2.4.4
   TPP + H+ + 3MOP => CO2 + 2-Methyl-1-hydroxybutyl-TPP  (cytosol)
   Genes: peg.2306 and peg.2307 and peg.2306

3. rxn07435, EC 1.2.4.4
   Lipoamide + 2-Methyl-1-hydroxybutyl-TPP <=> TPP + S-(2-Methylbutanoyl)-dihydrolipoamide-E  (cytosol)
   Genes: peg.2306 and peg.2307 and peg.2306

4. (S)-2-methylbutanoyl-CoA:enzyme N6-(dihydrolipoyl)lysine (rxn06335), EC 2.3.1.168
   Dihydrolipoamide + 2-Methylbutyryl-CoA <=> CoA + S-(2-Methylbutanoyl)-dihydrolipoamide-E  (cytosol)
   Genes: peg.2305

5. (2S,3S)-3-hydroxy-2-methylbutanoyl-CoA:NAD+ oxidoreductase (rxn02933), EC 1.1.1.35
   NAD + 2-methyl-3-hydroxy-butyryl-CoA <=> NADH + H+ + 2-Methylacetoacetyl-CoA  (cytosol)
   Genes: (peg.1835) or (peg.2582)

6. Propanoyl-CoA:acetyl-CoA C-acyltransferase (rxn00676), EC 2.3.1.16
   Acetyl-CoA + Propionyl-CoA <=> CoA + 2-Methylacetoacetyl-CoA  (cytosol)
   Genes: (peg.1834) or (peg.640) or (peg.252)

7. (2S,3S)-3-Hydroxy-2-methylbutanoyl-CoA hydro-liase (rxn02934), EC 4.2.1.17
   2-methyl-3-hydroxy-butyryl-CoA <=> H2O + Tiglyl-CoA  (cytosol)
   Genes: peg.1835

8. (S)-2-methylbutanoyl-CoA:oxygen 2,3-oxidoreductase (rxn02268), EC 1.3.99.2
   O2 + 2 2-Methylbutyryl-CoA => 2 H2O + 2 Tiglyl-CoA  (cytosol)
   Genes: (peg.1974) or (peg.1467)

Genes: peg.548, peg.1835, peg.2582, peg.1834, peg.640, peg.252, peg.2306, peg.2307, peg.2305, peg.1974, peg.1467